One subsystem of EMBL GEMs Acidaminobacter hydrogenoformans DSM 2784, a genome-scale metabolic model of Acidaminobacter hydrogenoformans DSM 2784: 56 reactions and 58 genes.
The model file names no subsystems; reactions are grouped by the subsystem or pathway that their identifiers have in BiGG, VMH, KEGG or MetaCyc, so a group may be only a fragment of its pathway.

1. 5 Methylthio D ribose transport inout via proton symport
   5-Methylthio-D-ribose [extracellular space] + H+ [extracellular space] <-> 5-Methylthio-D-ribose [cytosol] + H+ [cytosol]

2. Agmatine/putrescine antiporter (periplasm)
   Putrescine [cytosol] + Agmatine [periplasm] <-> Agmatine [cytosol] + Putrescine [periplasm]

3. L-alanine transport via ABC system
   ATP [cytosol] + H2O [cytosol] + L-Alanine [extracellular space] -> ADP [cytosol] + L-Alanine [cytosol] + H+ [cytosol] + Phosphate [cytosol]
   Genes: WP_092589182.1 and WP_092590322.1 and WP_092590325.1 and WP_092591154.1 and WP_092591295.1

4. L aspartate reversible transport via proton symport
   L-Aspartate [extracellular space] + H+ [extracellular space] <-> L-Aspartate [cytosol] + H+ [cytosol]
   Genes: WP_092592000.1

5. Calcium efflux  via ABC system, EC 3.6.3, 3.6.3.8
   ATP [cytosol] + Calcium [cytosol] + H2O [cytosol] -> ADP [cytosol] + H+ [cytosol] + Phosphate [cytosol] + Calcium [extracellular space]
   Genes: WP_092590713.1

6. Cadmium transport out via ABC system, EC 3.6.3.46
   ATP [cytosol] + Cadmium [cytosol] + H2O [cytosol] -> ADP [cytosol] + H+ [cytosol] + Phosphate [cytosol] + Cadmium [extracellular space]
   Genes: WP_092592708.1

7. Choline transport via ABC system
   ATP [cytosol] + H2O [cytosol] + Choline [extracellular space] -> ADP [cytosol] + Choline [cytosol] + H+ [cytosol] + Phosphate [cytosol]
   Genes: WP_092589932.1 and WP_092593095.1

8. Citrate transport in via Ni complex
   Citrate [extracellular space] + H+ [extracellular space] + Nickel [extracellular space] -> Citrate [cytosol] + H+ [cytosol] + Nickel [cytosol]

9. Cytosine transport in via proton symport
   Cytosine [extracellular space] + H+ [extracellular space] -> Cytosine [cytosol] + H+ [cytosol]
   Genes: WP_092589808.1

10. Copper export via ATPase, EC 3.6.3.4
   ATP [cytosol] + Cu2+ [cytosol] + H2O [cytosol] -> ADP [cytosol] + H+ [cytosol] + Phosphate [cytosol] + Cu2+ [extracellular space]
   Genes: WP_092589985.1

11. Cys Gly transport in via symport
   Cys-Gly [extracellular space] + H+ [extracellular space] -> Cys-Gly [cytosol] + H+ [cytosol]

12. D-alanine transport via proton symport
   D-Alanine [extracellular space] + H+ [extracellular space] <-> D-Alanine [cytosol] + H+ [cytosol]
   Genes: WP_092589838.1 or WP_092590288.1 or WP_092592668.1

13. Dodecanoate transport via proton symport
   Dodecanoate (n-C12:0) [periplasm] + H+ [periplasm] -> Dodecanoate (n-C12:0) [cytosol] + H+ [cytosol]

14. D-serine transport via proton symport
   H+ [extracellular space] + D-Serine [extracellular space] <-> H+ [cytosol] + D-Serine [cytosol]
   Genes: WP_092592668.1

15. Ethanolamine transport inout via proton symport
   Ethanolamine [extracellular space] + H+ [extracellular space] -> Ethanolamine [cytosol] + H+ [cytosol]
   Genes: WP_092592249.1

16. Iron (II) transport via ABC system
   ATP [cytosol] + H2O [cytosol] + Fe2+ [extracellular space] -> ADP [cytosol] + Fe2+ [cytosol] + H+ [cytosol] + Phosphate [cytosol]
   Genes: WP_092589432.1 or WP_092590205.1

17. Iron (III) transport via ABC system, EC 3.6.3.30
   ATP [cytosol] + H2O [cytosol] + Fe3+ [extracellular space] -> ADP [cytosol] + Fe3+ [cytosol] + H+ [cytosol] + Phosphate [cytosol]
   Genes: (WP_092590396.1 and WP_092593020.1 and WP_092593022.1) or (WP_092593020.1 and WP_092593022.1 and WP_092593063.1)

18. Formate transport in via proton symport
   Formate [extracellular space] + H+ [extracellular space] -> Formate [cytosol] + H+ [cytosol]
   Genes: WP_092590048.1

19. Glucose-6-phosphate transport via phosphate antiport
   2 Phosphate [cytosol] + D-Glucose 6-phosphate [extracellular space] -> D-Glucose 6-phosphate [cytosol] + 2 Phosphate [extracellular space]
   Genes: WP_092590123.1

20. Galactitol transport via PEP:Pyr PTS
   Phosphoenolpyruvate [cytosol] + Galactitol [extracellular space] -> Galactitol 1-phosphate [cytosol] + Pyruvate [cytosol]

21. D-galacturonate transport via proton symport, reversible
   D-Galacturonate [extracellular space] + H+ [extracellular space] <-> D-Galacturonate [cytosol] + H+ [cytosol]
   Genes: WP_092590764.1

22. D-glucuronate transport via proton symport, reversible
   D-Glucuronate [extracellular space] + H+ [extracellular space] <-> D-Glucuronate [cytosol] + H+ [cytosol]
   Genes: WP_092590764.1

23. L glutamate transport via proton symport  reversible
   L-Glutamate [extracellular space] + H+ [extracellular space] <-> L-Glutamate [cytosol] + H+ [cytosol]
   Genes: WP_092590068.1 or WP_092590762.1 or WP_092592000.1

24. Na+/glutamate symport
   L-Glutamate [extracellular space] + Sodium [extracellular space] -> L-Glutamate [cytosol] + Sodium [cytosol]
   Genes: WP_092590068.1 or WP_092592000.1

25. Glycine betaine transport via ABC system
   ATP [cytosol] + H2O [cytosol] + Glycine betaine [extracellular space] -> ADP [cytosol] + Glycine betaine [cytosol] + H+ [cytosol] + Phosphate [cytosol]
   Genes: WP_092589932.1 and WP_092593095.1

26. Glycine betaine transport via proton symport, reversible
   Glycine betaine [extracellular space] + H+ [extracellular space] <-> Glycine betaine [cytosol] + H+ [cytosol]
   Genes: WP_092590756.1 or WP_092591423.1 or WP_092592058.1

27. Hexadecanoate transport via proton symport
   H+ [periplasm] + Hexadecanoate (n-C16:0) [periplasm] -> H+ [cytosol] + Hexadecanoate (n-C16:0) [cytosol]

28. Indoleacetaldehyde transport  extracellular
   Indole 3 acetaldehyde [cytosol] <-> Indole 3 acetaldehyde [extracellular space]

29. L-isoleucine transport via ABC system
   ATP [cytosol] + H2O [cytosol] + L-Isoleucine [extracellular space] -> ADP [cytosol] + H+ [cytosol] + L-Isoleucine [cytosol] + Phosphate [cytosol]
   Genes: WP_092589182.1 and WP_092590322.1 and WP_092590325.1 and WP_092591154.1 and WP_092591295.1

30. L isoleucine reversible transport via proton symport
   H+ [extracellular space] + L-Isoleucine [extracellular space] <-> H+ [cytosol] + L-Isoleucine [cytosol]
   Genes: WP_092590131.1

31. Potassium transport via uniport (facilitated diffusion)
   Potassium [extracellular space] -> Potassium [cytosol]
   Genes: WP_092591252.1

32. L-leucine transport via ABC system
   ATP [cytosol] + H2O [cytosol] + L-Leucine [extracellular space] -> ADP [cytosol] + H+ [cytosol] + L-Leucine [cytosol] + Phosphate [cytosol]
   Genes: WP_092589182.1 and WP_092590322.1 and WP_092590325.1 and WP_092591154.1 and WP_092591295.1

33. L leucine reversible transport via proton symport
   H+ [extracellular space] + L-Leucine [extracellular space] <-> H+ [cytosol] + L-Leucine [cytosol]
   Genes: WP_092590131.1

34. Malate HNa lactate antiporter
   L-Lactate [cytosol] + Sodium [cytosol] + 2 H+ [extracellular space] + L-Malate [extracellular space] -> 2 H+ [cytosol] + L-Malate [cytosol] + L-Lactate [extracellular space] + Sodium [extracellular space]
   Genes: WP_092589796.1

35. Namalate symporter
   L-Malate [extracellular space] + Sodium [extracellular space] -> L-Malate [cytosol] + Sodium [cytosol]
   Genes: WP_092590043.1

36. Maltose transport via ABC system, EC 3.6.3.19
   ATP [cytosol] + H2O [cytosol] + Maltose [extracellular space] -> ADP [cytosol] + H+ [cytosol] + Maltose [cytosol] + Phosphate [cytosol]

37. MAN6P transport inout via proton symport
   H+ [extracellular space] + D-Mannose 6-phosphate [extracellular space] <-> H+ [cytosol] + D-Mannose 6-phosphate [cytosol]

38. Magnesium transport via ABC system, EC 3.6.3.2
   ATP [cytosol] + H2O [cytosol] + Magnesium [extracellular space] -> ADP [cytosol] + H+ [cytosol] + Magnesium [cytosol] + Phosphate [cytosol]
   Genes: WP_092589506.1

39. Magnesium transport in/out via permease (no H+)
   Magnesium [extracellular space] -> Magnesium [cytosol]
   Genes: WP_092589391.1 or WP_092593241.1

40. Manganese transport in via proton symport
   H+ [extracellular space] + Mn2+ [extracellular space] -> H+ [cytosol] + Mn2+ [cytosol]
   Genes: WP_092589782.1

41. Sodium proton antiporter (H:NA is 2)
   Sodium [cytosol] + 2 H+ [extracellular space] -> 2 H+ [cytosol] + Sodium [extracellular space]
   Genes: WP_092589771.1

42. Ammonia ireversible transport (periplasm)
   H+ [periplasm] + Ammonium [periplasm] -> H+ [cytosol] + Ammonium [cytosol]
   Genes: WP_092590797.1

43. Phosphate transport via ABC system, EC 3.6.3.27
   ATP [cytosol] + H2O [cytosol] + Phosphate [extracellular space] -> ADP [cytosol] + H+ [cytosol] + 2 Phosphate [cytosol]
   Genes: WP_092591128.1 or (WP_092591124.1 and WP_092591126.1 and WP_092591128.1 and WP_092591291.1)

44. Phosphate transport in/out via three Na+ symporter
   3 Sodium [extracellular space] + Phosphate [extracellular space] -> 3 Sodium [cytosol] + Phosphate [cytosol]
   Genes: WP_092590243.1

45. L-proline transport via ABC system
   ATP [cytosol] + H2O [cytosol] + L-Proline [extracellular space] -> ADP [cytosol] + H+ [cytosol] + Phosphate [cytosol] + L-Proline [cytosol]
   Genes: WP_092589932.1 and WP_092593095.1

46. Raffinose transport in via proton symport
   H+ [extracellular space] + Raffinose [extracellular space] -> H+ [cytosol] + Raffinose [cytosol]

47. Riboflavin transport in via proton symport
   H+ [extracellular space] + Riboflavin [extracellular space] -> H+ [cytosol] + Riboflavin [cytosol]
   Genes: WP_092590202.1

48. Ferredoxin:NAD oxidoreductase ( 2 protons traslocation)
   3 H+ [cytosol] + NAD+ [cytosol] + Ferredoxin (reduced form 4:2) [cytosol] -> NADH [cytosol] + 2 H+ [extracellular space] + Ferredoxin (oxidized form 4:2) [cytosol]
   Genes: WP_092589449.1 and WP_092589450.1 and WP_092589451.1 and WP_092589452.1 and WP_092589453.1 and WP_092589454.1

49. Sulfate transport in via proton symport
   H+ [extracellular space] + Sulfate [extracellular space] -> H+ [cytosol] + Sulfate [cytosol]
   Genes: WP_092589706.1

50. Sulfur diffusion
   Sulfur [extracellular space] <-> Sulfur [cytosol]
   Genes: none (spontaneous)

51. Tetradecanoate transport via proton symport
   H+ [periplasm] + Tetradecanoate (n-C14:0) [periplasm] -> H+ [cytosol] + Tetradecanoate (n-C14:0) [cytosol]

52. L-valine transport via ABC system
   ATP [cytosol] + H2O [cytosol] + L-Valine [extracellular space] -> ADP [cytosol] + H+ [cytosol] + Phosphate [cytosol] + L-Valine [cytosol]
   Genes: WP_092589182.1 and WP_092590322.1 and WP_092590325.1 and WP_092591154.1 and WP_092591295.1

53. L valine reversible transport via proton symport
   H+ [extracellular space] + L-Valine [extracellular space] <-> H+ [cytosol] + L-Valine [cytosol]
   Genes: WP_092590131.1

54. Xanthine transport in via proton symport
   H+ [extracellular space] + Xanthine [extracellular space] -> H+ [cytosol] + Xanthine [cytosol]
   Genes: WP_092589208.1 or WP_092589227.1

55. Cobalt transport via ABC system
   ATP [cytosol] + H2O [cytosol] + Co2+ [extracellular space] -> ADP [cytosol] + Co2+ [cytosol] + H+ [cytosol] + Phosphate [cytosol]
   Genes: WP_092593198.1 and WP_092593200.1 and WP_092593202.1

56. Cobalt (Co+2) transport via diffusion (extracellular to cytoplasm)
   Co2+ [cytosol] <-> Co2+ [extracellular space]
   Genes: WP_092593241.1

Genes: WP_092589182.1, WP_092590322.1, WP_092590325.1, WP_092591154.1, WP_092591295.1, WP_092592000.1, WP_092590713.1, WP_092592708.1, WP_092589932.1, WP_092593095.1, WP_092593198.1, WP_092593200.1, WP_092593202.1, WP_092593241.1, WP_092589808.1, WP_092589985.1, WP_092589838.1, WP_092590288.1, WP_092592668.1, WP_092592249.1, WP_092589432.1, WP_092590205.1, WP_092590396.1, WP_092593020.1, WP_092593022.1, WP_092593063.1, WP_092590048.1, WP_092590123.1, WP_092590764.1, WP_092590068.1, WP_092590762.1, WP_092590756.1, WP_092591423.1, WP_092592058.1, WP_092590131.1, WP_092591252.1, WP_092589796.1, WP_092590043.1, WP_092589506.1, WP_092589391.1, WP_092589782.1, WP_092589771.1, WP_092590797.1, WP_092591128.1, WP_092591124.1, WP_092591126.1, WP_092591291.1, WP_092590243.1, WP_092590202.1, WP_092589449.1, WP_092589450.1, WP_092589451.1, WP_092589452.1, WP_092589453.1, WP_092589454.1, WP_092589706.1, WP_092589208.1, WP_092589227.1

Subsystem: Transport